KBase model GCF_000015345.1: Fatty acid biosynthesis
Organism: Dichelobacter nodosus VCS1703A
29 reactions and 9 genes.
The model file names no subsystems; reactions are grouped by the subsystem or pathway that their identifiers have in BiGG, VMH, KEGG or MetaCyc, so a group may be only a fragment of its pathway.

- ATP + H2CO3 + Holo-[carboxylase] <-> ADP + Phosphate + H+ + Carboxybiotin-carboxyl-carrier protein in the cytosol. biotin-carboxyl-carrier-protein:carbon-dioxide ligase (ADP-forming) (EC 6.3.4.14), encoded by accB [DNO_RS02035] and accC [DNO_RS02040].
- NADH + 2 H+ + (2E)-Dodecenoyl-[acp] -> NAD + Dodecanoyl-ACP in the cytosol. Dodecanoyl-[acyl-carrier protein]:malonyl-CoA C-acyltransferase(decarboxylating, oxoacyl- and enoyl-reducing) (EC 1.3.1.9, 2.3.1.86), encoded by DNO_RS00340.
- Dodecanoyl-ACP + Malonyl-acyl-carrierprotein- -> CO2 + 3-oxotetradecanoyl-acp + ACP in the cytosol. dodecanoyl-[acyl-carrier-protein]:malonyl-[acyl-carrier-protein] C-acyltransferase (decarboxylating) (EC 2.3.1.179, 2.3.1.180, 2.3.1.41), encoded by (DNO_RS05955 and fabF [DNO_RS05975]) or fabB [DNO_RS01530].
- NADP + HMA <-> NADPH + 3-oxotetradecanoyl-acp in the cytosol. (3R)-3-Hydroxytetradecanoyl-[acyl-carrier-protein]:NADP+ oxidoreductase (EC 1.1.1.100, 2.3.1.85, 2.3.1.86), encoded by fabG [DNO_RS05965] and fabG [DNO_RS02585].
- CoA + H+ + hexadecanoyl-acp <-> Palmitoyl-CoA + ACP in the cytosol. [Acyl-carrier-protein] acetyltransferase, encoded by fabD [DNO_RS05960].
- H+ + Malonyl-CoA + ACP <-> CoA + Malonyl-acyl-carrierprotein- in the cytosol. Malonyl-CoA:[acyl-carrier-protein] S-malonyltransferase (EC 2.3.1.39, 2.3.1.85, 2.3.1.86), encoded by fabD [DNO_RS05960].
- Butyryl-ACP + Malonyl-acyl-carrierprotein- -> CO2 + 3-Oxohexanoyl-[acp] + ACP in the cytosol. butyryl-[acyl-carrier protein]:malonyl-[acyl-carrier-protein] C-acyltransferase (decarboxylating) (EC 2.3.1.179, 2.3.1.180, 2.3.1.41), encoded by (DNO_RS05955 and fabF [DNO_RS05975]) or fabB [DNO_RS01530].
- NADP + D-3-Hydroxyhexanoyl-[acp] <-> NADPH + 3-Oxohexanoyl-[acp] in the cytosol. (3R)-3-Hydroxyhexanoyl-[acyl-carrier-protein]:NADP+ oxidoreductase (EC 1.1.1.100, 2.3.1.85, 2.3.1.86), encoded by fabG [DNO_RS05965] and fabG [DNO_RS02585].
- Acetyl-CoA + ACP <-> CoA + Acetyl-ACP in the cytosol. acetyl-CoA:[acyl-carrier-protein] S-acetyltransferase (EC 2.3.1.179, 2.3.1.180, 2.3.1.38), encoded by DNO_RS05955 and fabF [DNO_RS05975].
- Malonyl-acyl-carrierprotein- + Acetyl-ACP -> CO2 + Acetoacetyl-ACP + ACP in the cytosol. Acyl-[acyl-carrier-protein]:malonyl-[acyl-carrier-protein] C-acyltransferase (decarboxylating) (EC 2.3.1.179, 2.3.1.180, 2.3.1.41), encoded by (DNO_RS05955 and fabF [DNO_RS05975]) or fabB [DNO_RS01530].
- NADP + (R)-3-Hydroxybutanoyl-[acyl-carrier protein] <-> NADPH + Acetoacetyl-ACP in the cytosol. (3R)-3-Hydroxybutanoyl-[acyl-carrier protein]:NADP+ oxidoreductase (EC 1.1.1.100, 2.3.1.85, 2.3.1.86), encoded by fabG [DNO_RS05965] and fabG [DNO_RS02585].
- H2O + 2 NADP + CO2 + Myristoyl-ACP + ACP -> 2 NADPH + 2 H+ + Dodecanoyl-ACP + Malonyl-acyl-carrierprotein- in the cytosol. fatty-acyl-ACP synthase (n-C14:0ACP), mitochondrial, no gene assigned.
- H+ + Hexanoyl-ACP + Malonyl-acyl-carrierprotein- -> CO2 + 3-oxooctanoyl-acp + ACP in the cytosol. hexanoyl-[acyl-carrier protein]:malonyl-[acyl-carrier-protein] C-acyltransferase (decarboxylating) (EC 2.3.1.179, 2.3.1.180, 2.3.1.41), encoded by (DNO_RS05955 and fabF [DNO_RS05975]) or fabB [DNO_RS01530].
- NADP + (R)-3-Hydroxyoctanoyl-[acyl-carrier protein] <-> NADPH + H+ + 3-oxooctanoyl-acp in the cytosol. (3R)-3-Hydroxyoctanoyl-[acyl-carrier-protein]:NADP+ oxidoreductase (EC 1.1.1.100, 2.3.1.85, 2.3.1.86), encoded by fabG [DNO_RS05965] and fabG [DNO_RS02585].
- Decanoyl-ACP + Malonyl-acyl-carrierprotein- -> CO2 + 3-oxododecanoyl-acp + ACP in the cytosol. Decanoyl-[acyl-carrier protein]:malonyl-[acyl-carrier-protein] C-acyltransferase (decarboxylating) (EC 2.3.1.179, 2.3.1.180, 2.3.1.41), encoded by (DNO_RS05955 and fabF [DNO_RS05975]) or fabB [DNO_RS01530].
- NADP + D-3-Hydroxydodecanoyl-[acp] <-> NADPH + 3-oxododecanoyl-acp in the cytosol. (3R)-3-Hydroxydodecanoyl-[acyl-carrier-protein]:NADP+ oxidoreductase (EC 1.1.1.100, 2.3.1.85, 2.3.1.86), encoded by fabG [DNO_RS05965] and fabG [DNO_RS02585].
- Myristoyl-ACP + Malonyl-acyl-carrierprotein- -> CO2 + 3-oxohexadecanoyl-acp + ACP in the cytosol. Tetradecanoyl-[acyl-carrier protein]:malonyl-[acyl-carrier-protein] C-acyltransferase (decarboxylating) (EC 2.3.1.179, 2.3.1.180, 2.3.1.41), encoded by (DNO_RS05955 and fabF [DNO_RS05975]) or fabB [DNO_RS01530].
- NADP + R-3-hydroxypalmitoyl-acyl-carrierprotein- <-> NADPH + 3-oxohexadecanoyl-acp in the cytosol. (3R)-3-Hydroxypalmitoyl-[acyl-carrier-protein]:NADP+ oxidoreductase (EC 1.1.1.100, 2.3.1.85, 2.3.1.86), encoded by fabG [DNO_RS05965] and fabG [DNO_RS02585].
- Octanoyl-ACP + Malonyl-acyl-carrierprotein- -> CO2 + 3-oxodecanoyl-acp + ACP in the cytosol. Octanoyl-[acyl-carrier protein]:malonyl-[acyl-carrier-protein] C-acyltransferase (decarboxylating) (EC 2.3.1.179, 2.3.1.180, 2.3.1.41), encoded by (DNO_RS05955 and fabF [DNO_RS05975]) or fabB [DNO_RS01530].
- NADP + (R)-3-Hydroxydecanoyl-[acyl-carrier protein] <-> NADPH + H+ + 3-oxodecanoyl-acp in the cytosol. (3R)-3-Hydroxydecanoyl-[acyl-carrier-protein]:NADP+ oxidoreductase (EC 1.1.1.100, 2.3.1.85, 2.3.1.86), encoded by fabG [DNO_RS05965] and fabG [DNO_RS02585].
- NADH + 2 H+ + (2E)-Decenoyl-[acp] -> NAD + Decanoyl-ACP in the cytosol. Decanoyl-[acyl-carrier protein]:malonyl-CoA C-acyltransferase(decarboxylating, oxoacyl- and enoyl-reducing) (EC 1.3.1.9, 2.3.1.86), encoded by DNO_RS00340.
- NADH + 2 H+ + But-2-enoyl-[acyl-carrier protein] -> NAD + Butyryl-ACP in the cytosol. Butyryl-[acyl-carrier protein]:malonyl-CoA C-acyltransferase(decarboxylating, oxoacyl- and enoyl-reducing) (EC 1.3.1.9, 2.3.1.86), encoded by DNO_RS00340.
- NADH + H+ + (2E)-Octadecenoyl-[acp] <-> NAD + Stearoyl-[acyl-carrier protein] in the cytosol. rxn07579 (EC 1.3.1.-, 1.3.1.9), encoded by DNO_RS00340.
- ATP + CoA + hexadecenoate -> PPi + AMP + Hexadecenoyl-CoA in the cytosol. fatty-acid--CoA ligase (hexadecenoate), peroxisomal, encoded by DNO_RS04935.
- NADH + H+ + (2E)-Octenoyl-[acp] -> NAD + Octanoyl-ACP in the cytosol. Octanoyl-[acyl-carrier protein]:malonyl-CoA C-acyltransferase(decarboxylating, oxoacyl- and enoyl-reducing) (EC 1.3.1.9, 2.3.1.86), encoded by DNO_RS00340.
- ATP + CoA + Palmitate -> PPi + AMP + H+ + Palmitoyl-CoA in the cytosol. Palmitate:CoA ligase (AMP-forming) (EC 6.2.1.3), encoded by DNO_RS04935.
- NADH + H+ + (2E)-Hexadecenoyl-[acp] -> NAD + hexadecanoyl-acp in the cytosol. Hexadecanoyl-[acyl-carrier protein]:malonyl-CoA C-acyltransferase(decarboxylating, oxoacyl- and enoyl-reducing) (EC 1.3.1.9, 2.3.1.86), encoded by DNO_RS00340.
- NADH + 2 H+ + (2E)-Tetradecenoyl-[acp] -> NAD + Myristoyl-ACP in the cytosol. Tetradecanoyl-[acyl-carrier protein]:malonyl-CoA C-acyltransferase(decarboxylating, oxoacyl- and enoyl-reducing) (EC 1.3.1.9, 2.3.1.86), encoded by DNO_RS00340.
- NADH + H+ + (2E)-Hexenoyl-[acp] -> NAD + Hexanoyl-ACP in the cytosol. Hexanoyl-[acyl-carrier protein]:malonyl-CoA C-acyltransferase(decarboxylating, oxoacyl- and enoyl-reducing) (EC 1.3.1.9, 2.3.1.86), encoded by DNO_RS00340.